One subsystem of AGORA 1.03 Parvimonas micra ATCC 33270, a genome-scale metabolic model of Parvimonas micra ATCC 33270: 6 reactions and 5 genes.

1. Cytidine Deaminase, EC 3.5.4.5
   Cytidine + H2O + H+ => Ammonium + Uridine  (cytosol)
   Genes: 411465.1.peg.1375

2. Pyrimidine-Nucleoside Phosphorylase (Uracil), EC 2.4.2.2, 2.4.2.3
   phosphate + Uridine <=> alpha-D-Ribose 1-phosphate + uracil  (cytosol)
   Genes: 411465.1.peg.1188

3. DCMP Deaminase, EC 3.5.4.12
   dCMP + H2O + H+ <=> dUMP + Ammonium  (cytosol)
   Genes: 411465.1.peg.1041

4. Deoxycytidine Deaminase, EC 3.5.4.5
   Deoxycytidine + H2O + H+ => Deoxyuridine + Ammonium  (cytosol)
   Genes: 411465.1.peg.1375

5. DUTP Diphosphatase, EC 3.6.1.-, 3.6.1.23, 3.6.1.9
   dUTP + H2O => dUMP + H+ + Diphosphate  (cytosol)
   Genes: 411465.1.peg.1326

6. P1,P4-Bis(5-nucleosyl)-tetraphosphate nucleotidohydrolase
   H2O + P1,P4-Bis(5-uridyl) tetraphosphate; UppppU <=> 2 H+ + UMP + UTP  (cytosol)
   Genes: 411465.1.peg.290

Genes: 411465.1.peg.1375, 411465.1.peg.1041, 411465.1.peg.1326, 411465.1.peg.1188, 411465.1.peg.290

Subsystem: Pyrimidine catabolism